One subsystem of Brevundimonas-naejangsanensis (paromita98/RECONSTRUCTION-OF-GENOME-SCALE-METABOLIC-MODEL), a genome-scale metabolic model of Brevundimonas naejangsanensis: 8 reactions and 8 genes.

1. glutathione gamma-glutamylaminopeptidase, EC 3.4.19.13
   H2O + GSH → L-Glutamate + Cys-Gly  (cytosol)
   Genes: NZ_CP032707_1_2005190_2006782 or NZ_CP032707_1_716228_714819

2. L-Cysteine hydrogen-sulfide-lyase (deaminating; pyruvate-forming), EC 4.4.1.1, 4.2.1.15
   H2O + L-Cysteine → H+ + Pyruvate + NH3 + H2S  (cytosol)
   Genes: NZ_CP032707_1_117154_118422 or NZ_CP032707_1_2207085_2208209 or NZ_CP032707_1_2831237_2832364 or NZ_CP032707_1_457311_458441 or NZ_CP032707_1_954593_955837

3. L-Cystine L-Cysteine-lyase (deaminating), EC 4.4.1.1, 4.2.1.15
   H2O + L-Cystine ⇌ Pyruvate + NH3 + Thiocysteine  (cytosol)
   Genes: NZ_CP032707_1_117154_118422 or NZ_CP032707_1_2207085_2208209 or NZ_CP032707_1_2831237_2832364 or NZ_CP032707_1_457311_458441 or NZ_CP032707_1_954593_955837

4. Cystathionine L-homocysteine-lyase (deaminating), EC 4.4.1.13, 4.4.1.6, 4.4.1.8
   H2O + Cystathionine → Pyruvate + NH3 + Homocysteine  (cytosol)
   Genes: NZ_CP032707_1_2831285_2832376

5. Selenocystathionine L-homocysteine-lyase (deaminating), EC 4.4.1.13, 4.4.1.6, 4.4.1.8
   H2O + Selenocystathionine → Pyruvate + NH3 + Selenohomocysteine  (cytosol)
   Genes: NZ_CP032707_1_2831285_2832376

6. S-Alkyl-L-cysteine alkylthiol-lyase (deaminating), EC 4.4.1.13, 4.4.1.6, 4.4.1.8
   H2O + H+ + S-Alkyl-L-cysteine → Pyruvate + NH3 + Alkyl thiol  (cytosol)
   Genes: NZ_CP032707_1_2831285_2832376

7. RS-CH2-CH(NH3+)COO- thiol-lyase (deaminating), EC 4.4.1.13, 4.4.1.6, 4.4.1.8
   H2O + H+ + S-Aryl-L-cysteine → Pyruvate + NH3 + RSH  (cytosol)
   Genes: NZ_CP032707_1_2831285_2832376

8. L-cystathionine L-homocysteine-lyase (deaminating; pyruvate-forming), EC 4.4.1.13, 4.4.1.6, 4.4.1.8
   H2O + (2R)-2-azaniumyl-4-{[(2R)-2-azaniumyl-2-carboxylatoethyl]sulfanyl}butanoate → Pyruvate + NH3 + Homocysteine  (cytosol)
   Genes: NZ_CP032707_1_2831285_2832376

Genes: NZ_CP032707_1_2005190_2006782, NZ_CP032707_1_716228_714819, NZ_CP032707_1_117154_118422, NZ_CP032707_1_2207085_2208209, NZ_CP032707_1_2831237_2832364, NZ_CP032707_1_457311_458441, NZ_CP032707_1_954593_955837, NZ_CP032707_1_2831285_2832376

Subsystem: felinine and 3-methyl-3-sulfanylbutan-1-ol biosynthesis